Pathway: Fatty acid degradation - Marinobacter nauticus VT8
KEGG pathway maq00071
Organism: Marinobacter nauticus VT8 (Prokaryotes > Bacteria > other Gammaproteobacteria > Marinobacter)
Projected from a reference pathway through KEGG orthologs, so not all of it need apply to this organism.
Class: Metabolism > Lipid metabolism

beta-Oxidation (module M00087, complete in this genome):
Step 1: Palmitoyl-CoA => trans-Hexadec-2-enoyl-CoA. Palmitoyl-CoA + FAD <=> trans-Hexadec-2-enoyl-CoA + FADH2 (R01279, EC 1.3.8.7, 1.3.8.8, 1.3.99.-). Catalysed by acyl-CoA dehydrogenase: Maqu_2205, Maqu_3438; long-chain-acyl-CoA dehydrogenase: Maqu_2118, Maqu_2399; acyl-CoA dehydrogenase: Maqu_3614, Maqu_3810.
Step 2: trans-Hexadec-2-enoyl-CoA <=> (S)-3-Hydroxyhexadecanoyl-CoA. (S)-3-Hydroxyhexadecanoyl-CoA <=> trans-Hexadec-2-enoyl-CoA + H2O (R04738, EC 4.2.1.17). Catalysed by 3-hydroxyacyl-CoA dehydrogenase / enoyl-CoA hydratase / 3-hydroxybutyryl-CoA epimerase: Maqu_2490; 3-hydroxyacyl-CoA dehydrogenase / enoyl-CoA hydratase / 3-hydroxybutyryl-CoA epimerase / enoyl-CoA isomerase: Maqu_1144.
Step 3: (S)-3-Hydroxyhexadecanoyl-CoA <=> 3-Oxopalmitoyl-CoA. (S)-3-Hydroxyhexadecanoyl-CoA + NAD+ <=> 3-Oxopalmitoyl-CoA + NADH + H+ (R04737, EC 1.1.1.35). Catalysed by 3-hydroxyacyl-CoA dehydrogenase / enoyl-CoA hydratase / 3-hydroxybutyryl-CoA epimerase: Maqu_2490; 3-hydroxyacyl-CoA dehydrogenase / enoyl-CoA hydratase / 3-hydroxybutyryl-CoA epimerase / enoyl-CoA isomerase: Maqu_1144.
Step 4: 3-Oxopalmitoyl-CoA <=> Tetradecanoyl-CoA + Acetyl-CoA. Tetradecanoyl-CoA + Acetyl-CoA <=> CoA + 3-Oxopalmitoyl-CoA (R03991, EC 2.3.1.16). Catalysed by acetyl-CoA acyltransferase: Maqu_1145.
Step 5: Tetradecanoyl-CoA => trans-Tetradec-2-enoyl-CoA. Tetradecanoyl-CoA + FAD <=> trans-Tetradec-2-enoyl-CoA + FADH2 (R03990, EC 1.3.8.7, 1.3.8.8, 1.3.99.-). Catalysed by acyl-CoA dehydrogenase: Maqu_2205, Maqu_3438; long-chain-acyl-CoA dehydrogenase: Maqu_2118, Maqu_2399; acyl-CoA dehydrogenase: Maqu_3614, Maqu_3810.
Step 6: trans-Tetradec-2-enoyl-CoA <=> (S)-3-Hydroxytetradecanoyl-CoA. (S)-3-Hydroxytetradecanoyl-CoA <=> trans-Tetradec-2-enoyl-CoA + H2O (R04740, EC 4.2.1.17). Catalysed by 3-hydroxyacyl-CoA dehydrogenase / enoyl-CoA hydratase / 3-hydroxybutyryl-CoA epimerase: Maqu_2490; 3-hydroxyacyl-CoA dehydrogenase / enoyl-CoA hydratase / 3-hydroxybutyryl-CoA epimerase / enoyl-CoA isomerase: Maqu_1144.
Step 7: (S)-3-Hydroxytetradecanoyl-CoA <=> 3-Oxotetradecanoyl-CoA. (S)-3-Hydroxytetradecanoyl-CoA + NAD+ <=> 3-Oxotetradecanoyl-CoA + NADH (R04739, EC 1.1.1.35). Catalysed by 3-hydroxyacyl-CoA dehydrogenase / enoyl-CoA hydratase / 3-hydroxybutyryl-CoA epimerase: Maqu_2490; 3-hydroxyacyl-CoA dehydrogenase / enoyl-CoA hydratase / 3-hydroxybutyryl-CoA epimerase / enoyl-CoA isomerase: Maqu_1144.
Step 8: 3-Oxotetradecanoyl-CoA <=> Lauroyl-CoA + Acetyl-CoA. Lauroyl-CoA + Acetyl-CoA <=> CoA + 3-Oxotetradecanoyl-CoA (R03858, EC 2.3.1.16). Catalysed by acetyl-CoA acyltransferase: Maqu_1145.
Step 9: Lauroyl-CoA => 2-trans-Dodecenoyl-CoA. Lauroyl-CoA + FAD <=> 2-trans-Dodecenoyl-CoA + FADH2 (R03857, EC 1.3.8.7, 1.3.8.8, 1.3.99.-). Catalysed by acyl-CoA dehydrogenase: Maqu_2205, Maqu_3438; long-chain-acyl-CoA dehydrogenase: Maqu_2118, Maqu_2399; acyl-CoA dehydrogenase: Maqu_3614, Maqu_3810.
Step 10: 2-trans-Dodecenoyl-CoA <=> (S)-3-Hydroxydodecanoyl-CoA. (S)-3-Hydroxydodecanoyl-CoA <=> 2-trans-Dodecenoyl-CoA + H2O (R04170, EC 4.2.1.17). Catalysed by 3-hydroxyacyl-CoA dehydrogenase / enoyl-CoA hydratase / 3-hydroxybutyryl-CoA epimerase: Maqu_2490; 3-hydroxyacyl-CoA dehydrogenase / enoyl-CoA hydratase / 3-hydroxybutyryl-CoA epimerase / enoyl-CoA isomerase: Maqu_1144.
Step 11: (S)-3-Hydroxydodecanoyl-CoA <=> 3-Oxododecanoyl-CoA. (S)-3-Hydroxydodecanoyl-CoA + NAD+ <=> 3-Oxododecanoyl-CoA + NADH + H+ (R04741, EC 1.1.1.35). Catalysed by 3-hydroxyacyl-CoA dehydrogenase / enoyl-CoA hydratase / 3-hydroxybutyryl-CoA epimerase: Maqu_2490; 3-hydroxyacyl-CoA dehydrogenase / enoyl-CoA hydratase / 3-hydroxybutyryl-CoA epimerase / enoyl-CoA isomerase: Maqu_1144.
Step 12: 3-Oxododecanoyl-CoA <=> Decanoyl-CoA + Acetyl-CoA. Decanoyl-CoA + Acetyl-CoA <=> CoA + 3-Oxododecanoyl-CoA (R04742, EC 2.3.1.16). Catalysed by acetyl-CoA acyltransferase: Maqu_1145.
Step 13: Decanoyl-CoA => trans-Dec-2-enoyl-CoA. Decanoyl-CoA + FAD <=> trans-Dec-2-enoyl-CoA + FADH2 (R04754, EC 1.3.8.7, 1.3.8.8, 1.3.99.-). Catalysed by acyl-CoA dehydrogenase: Maqu_2205, Maqu_3438; long-chain-acyl-CoA dehydrogenase: Maqu_2118, Maqu_2399; acyl-CoA dehydrogenase: Maqu_3614, Maqu_3810.
Step 14: trans-Dec-2-enoyl-CoA <=> (S)-Hydroxydecanoyl-CoA. (S)-Hydroxydecanoyl-CoA <=> trans-Dec-2-enoyl-CoA + H2O (R04744, EC 4.2.1.17). Catalysed by 3-hydroxyacyl-CoA dehydrogenase / enoyl-CoA hydratase / 3-hydroxybutyryl-CoA epimerase: Maqu_2490; 3-hydroxyacyl-CoA dehydrogenase / enoyl-CoA hydratase / 3-hydroxybutyryl-CoA epimerase / enoyl-CoA isomerase: Maqu_1144.
Step 15: (S)-Hydroxydecanoyl-CoA <=> 3-Oxodecanoyl-CoA. Reaction R04743. No gene is listed for this step.
Step 16: 3-Oxodecanoyl-CoA <=> Octanoyl-CoA + Acetyl-CoA. Octanoyl-CoA + Acetyl-CoA <=> CoA + 3-Oxodecanoyl-CoA (R03778, EC 2.3.1.16). Catalysed by acetyl-CoA acyltransferase: Maqu_1145.
Step 17: Octanoyl-CoA => trans-Oct-2-enoyl-CoA. Octanoyl-CoA + FAD <=> trans-Oct-2-enoyl-CoA + FADH2 (R03777, EC 1.3.8.7, 1.3.8.8, 1.3.99.-). Catalysed by acyl-CoA dehydrogenase: Maqu_2205, Maqu_3438; long-chain-acyl-CoA dehydrogenase: Maqu_2118, Maqu_2399; acyl-CoA dehydrogenase: Maqu_3614, Maqu_3810.
Step 18: trans-Oct-2-enoyl-CoA <=> (S)-3-Hydroxyoctanoyl-CoA. (S)-3-Hydroxyoctanoyl-CoA <=> trans-Oct-2-enoyl-CoA + H2O (R04746, EC 4.2.1.17). Catalysed by 3-hydroxyacyl-CoA dehydrogenase / enoyl-CoA hydratase / 3-hydroxybutyryl-CoA epimerase: Maqu_2490; 3-hydroxyacyl-CoA dehydrogenase / enoyl-CoA hydratase / 3-hydroxybutyryl-CoA epimerase / enoyl-CoA isomerase: Maqu_1144.
Step 19: (S)-3-Hydroxyoctanoyl-CoA <=> 3-Oxooctanoyl-CoA. (S)-3-Hydroxyoctanoyl-CoA + NAD+ <=> 3-Oxooctanoyl-CoA + NADH + H+ (R04745, EC 1.1.1.35). Catalysed by 3-hydroxyacyl-CoA dehydrogenase / enoyl-CoA hydratase / 3-hydroxybutyryl-CoA epimerase: Maqu_2490; 3-hydroxyacyl-CoA dehydrogenase / enoyl-CoA hydratase / 3-hydroxybutyryl-CoA epimerase / enoyl-CoA isomerase: Maqu_1144.
Step 20: 3-Oxooctanoyl-CoA <=> Hexanoyl-CoA + Acetyl-CoA. Hexanoyl-CoA + Acetyl-CoA <=> CoA + 3-Oxooctanoyl-CoA (R04747, EC 2.3.1.16). Catalysed by acetyl-CoA acyltransferase: Maqu_1145.
Step 21: Hexanoyl-CoA => trans-Hex-2-enoyl-CoA. Hexanoyl-CoA + FAD <=> trans-Hex-2-enoyl-CoA + FADH2 (R04751, EC 1.3.8.7, 1.3.8.8, 1.3.99.-). Catalysed by acyl-CoA dehydrogenase: Maqu_2205, Maqu_3438; long-chain-acyl-CoA dehydrogenase: Maqu_2118, Maqu_2399; acyl-CoA dehydrogenase: Maqu_3614, Maqu_3810.
Step 22: trans-Hex-2-enoyl-CoA <=> (S)-Hydroxyhexanoyl-CoA. (S)-Hydroxyhexanoyl-CoA <=> trans-Hex-2-enoyl-CoA + H2O (R04749, EC 4.2.1.17). Catalysed by 3-hydroxyacyl-CoA dehydrogenase / enoyl-CoA hydratase / 3-hydroxybutyryl-CoA epimerase: Maqu_2490; 3-hydroxyacyl-CoA dehydrogenase / enoyl-CoA hydratase / 3-hydroxybutyryl-CoA epimerase / enoyl-CoA isomerase: Maqu_1144.
Step 23: (S)-Hydroxyhexanoyl-CoA <=> 3-Oxohexanoyl-CoA. (S)-Hydroxyhexanoyl-CoA + NAD+ <=> 3-Oxohexanoyl-CoA + NADH + H+ (R04748, EC 1.1.1.35). Catalysed by 3-hydroxyacyl-CoA dehydrogenase / enoyl-CoA hydratase / 3-hydroxybutyryl-CoA epimerase: Maqu_2490; 3-hydroxyacyl-CoA dehydrogenase / enoyl-CoA hydratase / 3-hydroxybutyryl-CoA epimerase / enoyl-CoA isomerase: Maqu_1144.
Step 24: 3-Oxohexanoyl-CoA <=> Butanoyl-CoA + Acetyl-CoA. Acetyl-CoA + Butanoyl-CoA <=> CoA + 3-Oxohexanoyl-CoA (R01177, EC 2.3.1.16, 2.3.1.9). Catalysed by acetyl-CoA C-acetyltransferase: Maqu_2016, Maqu_2117, Maqu_2489, Maqu_2696, Maqu_3162; acetyl-CoA acyltransferase: Maqu_1145.
Step 25: Butanoyl-CoA => Crotonoyl-CoA. Butanoyl-CoA + FAD <=> FADH2 + Crotonoyl-CoA (R01175, EC 1.3.8.7, 1.3.99.-). Catalysed by acyl-CoA dehydrogenase: Maqu_2205, Maqu_3438; acyl-CoA dehydrogenase: Maqu_3614, Maqu_3810.
Step 26: Crotonoyl-CoA <=> (S)-3-Hydroxybutanoyl-CoA. (S)-3-Hydroxybutanoyl-CoA <=> Crotonoyl-CoA + H2O (R03026, EC 4.2.1.17). Catalysed by 3-hydroxyacyl-CoA dehydrogenase / enoyl-CoA hydratase / 3-hydroxybutyryl-CoA epimerase: Maqu_2490; 3-hydroxyacyl-CoA dehydrogenase / enoyl-CoA hydratase / 3-hydroxybutyryl-CoA epimerase / enoyl-CoA isomerase: Maqu_1144.
Step 27: (S)-3-Hydroxybutanoyl-CoA <=> Acetoacetyl-CoA. (S)-3-Hydroxybutanoyl-CoA + NAD+ <=> Acetoacetyl-CoA + NADH + H+ (R01975, EC 1.1.1.35). Catalysed by 3-hydroxyacyl-CoA dehydrogenase / enoyl-CoA hydratase / 3-hydroxybutyryl-CoA epimerase: Maqu_2490; 3-hydroxyacyl-CoA dehydrogenase / enoyl-CoA hydratase / 3-hydroxybutyryl-CoA epimerase / enoyl-CoA isomerase: Maqu_1144.
Step 28: Acetoacetyl-CoA <=> Acetyl-CoA. 2 Acetyl-CoA <=> CoA + Acetoacetyl-CoA (R00238, EC 2.3.1.16, 2.3.1.9). Catalysed by acetyl-CoA C-acetyltransferase: Maqu_2016, Maqu_2117, Maqu_2489, Maqu_2696, Maqu_3162; acetyl-CoA acyltransferase: Maqu_1145.

Further reactions:
- Hexadecanoic acid <=> Palmitoyl-CoA. ATP + Hexadecanoic acid + CoA <=> AMP + Palmitoyl-CoA + Diphosphate (R01280, EC 6.2.1.3). Catalysed by long-chain-fatty-acid---CoA ligase: Maqu_1090, Maqu_1593, Maqu_2888.
- (S)-3-Hydroxybutanoyl-CoA <=> (R)-3-Hydroxybutanoyl-CoA (R03276, EC 5.1.2.3). Catalysed by 3-hydroxyacyl-CoA dehydrogenase / enoyl-CoA hydratase / 3-hydroxybutyryl-CoA epimerase: Maqu_2490; 3-hydroxyacyl-CoA dehydrogenase / enoyl-CoA hydratase / 3-hydroxybutyryl-CoA epimerase / enoyl-CoA isomerase: Maqu_1144.
- Glutaryl-CoA => Crotonoyl-CoA. Glutaryl-CoA + FAD <=> FADH2 + Crotonoyl-CoA + CO2 (R02487, EC 1.3.8.6). Catalysed by glutaryl-CoA dehydrogenase: Maqu_3322.
- cis,cis-3,6-Dodecadienoyl-CoA <=> trans,cis-Lauro-2,6-dienoyl-CoA (R04756, EC 5.3.3.8). Catalysed by 3-hydroxyacyl-CoA dehydrogenase / enoyl-CoA hydratase / 3-hydroxybutyryl-CoA epimerase / enoyl-CoA isomerase: Maqu_1144.
- Primary alcohol <=> Aldehyde. Primary alcohol + NAD+ <=> Aldehyde + NADH + H+ (R00623, EC 1.1.1.1). Catalysed by S-(hydroxymethyl)glutathione dehydrogenase / alcohol dehydrogenase: Maqu_0321, Maqu_2251.
- Aldehyde <=> Fatty acid. Aldehyde + NAD+ + H2O <=> Fatty acid + NADH + H+ (R00631, EC 1.2.1.3). Catalysed by aldehyde dehydrogenase (NAD+): Maqu_0438, Maqu_0607.
- Fatty acid => omega-Hydroxy fatty acid. Fatty acid + Oxygen + 2 Reduced rubredoxin + 2 H+ <=> omega-Hydroxy fatty acid + 2 Oxidized rubredoxin + H2O (R01347, EC 1.14.15.3). Catalysed by alkane 1-monooxygenase: Maqu_0440, Maqu_0610, Maqu_2843.
- Oxidized rubredoxin => Reduced rubredoxin. 2 Reduced rubredoxin + NAD+ + H+ <=> 2 Oxidized rubredoxin + NADH (R02000, EC 1.18.1.1, 1.18.1.3). Catalysed by 3-phenylpropionate/trans-cinnamate dioxygenase ferredoxin reductase component: Maqu_0601; rubredoxin---NAD+ reductase: Maqu_3591; rubredoxin---NAD+ reductase: Maqu_0442.
- Reduced rubredoxin + Alkane => Primary alcohol + Oxidized rubredoxin. Alkane + 2 Reduced rubredoxin + Oxygen + 2 H+ <=> 2 Oxidized rubredoxin + Primary alcohol + H2O (R02281, EC 1.14.15.3). Catalysed by alkane 1-monooxygenase: Maqu_0440, Maqu_0610, Maqu_2843.

Modules complete in this genome:
- beta-Oxidation, acyl-CoA synthesis (M00086)
- beta-Oxidation (M00087)
